One subsystem of modelSCE_hLF (edkerk/pcSecYeastSpecies), a genome-scale metabolic model of Saccharomyces cerevisiae S288C: 9745 reactions and 290 genes (part 22 of 43).
The model file names no subsystems; reactions are grouped by the subsystem or pathway that their identifiers have in BiGG, VMH, KEGG or MetaCyc, so a group may be only a fragment of its pathway.

- YGL040C_subunit [nucleus] => YGL040C_subunit [cytoplasm]. export YGL040C subunit from n, no gene assigned.
- 5 H2O [cytoplasm] + 5 ATP [cytoplasm] + YGL047W_translocate_3 [cytoplasm] => 5 H+ [cytoplasm] + 5 phosphate [cytoplasm] + 5 ADP [cytoplasm] + YGL047W [endoplasmic reticulum]. YGL047W_Post_translation_PSTA_sec_BIP_NEFS_complex, no gene assigned.
- 8 Ubiquitin_for_Transfer [cytoplasm] + YGL047W_misf_G5 [endoplasmic reticulum] => 8 Ubiquitin [cytoplasm] + YGL047W_misf_G6 [cytoplasm]. YGL047W_Survaliancecplx formation of misfoled protein_Yos9p_Hrd1p_Hrd3p, no gene assigned.
- YGL047W_COP_coated [endoplasmic reticulum] => YGL047W_COP_coated [cytoplasm]. YGL047W_COPII_common_ERGLA_Sec12p_Sar1p_Sec23p_Sec24p_Erv29p COPII formation, no gene assigned.
- H2O [cytoplasm] + GTP [cytoplasm] + YGL047W_COP_coated [cytoplasm] => H+ [cytoplasm] + phosphate [cytoplasm] + GDP [cytoplasm] + YGL047W [Golgi]. YGL047W_COPII_common_ERGLA_Ypt1p_Uso1p_bug1p_Bet3p_Bet5p_Trs20p_Trs23p_Trs31p_Trs33p COPII fusion, no gene assigned.
- 2 H2O [cytoplasm] + 2 GTP [cytoplasm] + YGL047W_mature [Golgi] => 2 H+ [cytoplasm] + 2 phosphate [cytoplasm] + 2 GDP [cytoplasm] + YGL047W_mature_COPI_G1 [cytoplasm]. YGL047W mature GLER COPI formation Arf1p Gea1p Gea2p Rer1p Erd2p Cop1p Sec26p Sec27p Sec21p Ret2p Sec28p Ret3p, no gene assigned.
- YGL047W_mature_COPI_G1 [cytoplasm] => YGL047W_mature [endoplasmic reticulum]. YGL047W mature GLER COPI uncoating and fission Rer1p Ret2p Cop1p Sec27p Sec21p Bet1p, no gene assigned.
- 13 H2O [cytoplasm] + 13 ATP [cytoplasm] + YGL055W_translocate_3 [cytoplasm] => 13 H+ [cytoplasm] + 13 phosphate [cytoplasm] + 13 ADP [cytoplasm] + YGL055W [endoplasmic reticulum]. YGL055W_Post_translation_PSTA_sec_BIP_NEFS_complex, no gene assigned.
- 8 Ubiquitin_for_Transfer [cytoplasm] + YGL055W_misf_G5 [endoplasmic reticulum] => 8 Ubiquitin [cytoplasm] + YGL055W_misf_G6 [cytoplasm]. YGL055W_ERADM_sec_Sbh1p_Sss1p_Ssh1p_Cdc48p_Ubx2p_Ufd1p_Npl4p_complex, no gene assigned.
- YGL055W_COP_coated [endoplasmic reticulum] => YGL055W_COP_coated [cytoplasm]. YGL055W_COPII_common_ERGLA_Sec12p_Sar1p_Sec23p_Sec24p_Erv29p COPII formation, no gene assigned.
- H2O [cytoplasm] + GTP [cytoplasm] + YGL055W_COP_coated [cytoplasm] => H+ [cytoplasm] + phosphate [cytoplasm] + GDP [cytoplasm] + YGL055W [Golgi]. YGL055W_COPII_common_ERGLA_Ypt1p_Uso1p_bug1p_Bet3p_Bet5p_Trs20p_Trs23p_Trs31p_Trs33p COPII fusion, no gene assigned.
- 2 H2O [cytoplasm] + 2 GTP [cytoplasm] + YGL055W_mature [Golgi] => 2 H+ [cytoplasm] + 2 phosphate [cytoplasm] + 2 GDP [cytoplasm] + YGL055W_mature_COPI_G1 [cytoplasm]. YGL055W mature GLER COPI formation Arf1p Gea1p Gea2p Rer1p Erd2p Cop1p Sec26p Sec27p Sec21p Ret2p Sec28p Ret3p, no gene assigned.
- YGL055W_mature_COPI_G1 [cytoplasm] => YGL055W_mature [endoplasmic reticulum]. YGL055W mature GLER COPI uncoating and fission Rer1p Ret2p Cop1p Sec27p Sec21p Bet1p, no gene assigned.
- YGL055W_mature [endoplasmic reticulum] => YGL055W_folding [endoplasmic reticulum membrane]. YGL055W_mature_GLER3_final demand, no gene assigned.
- YGL055W_folding [endoplasmic reticulum membrane] => r_2182_complex [cytoplasm]. r_2182_complex_formation, no gene assigned.
- YGL055W_folding [endoplasmic reticulum membrane] => r_2183_complex [cytoplasm]. r_2183_complex_formation, no gene assigned.
- YGL063W_peptide [cytoplasm] => YGL063W_peptide [mitochondrion]. Importing YGL063W into m, no gene assigned.
- YGL063W_subunit [mitochondrion] => YGL063W_subunit [cytoplasm]. export YGL063W subunit from m, no gene assigned.
- 13 H2O [cytoplasm] + 13 ATP [cytoplasm] + YGL065C_translocate_3 [cytoplasm] => 13 H+ [cytoplasm] + 13 phosphate [cytoplasm] + 13 ADP [cytoplasm] + YGL065C [endoplasmic reticulum]. YGL065C_Post_translation_PSTA_sec_BIP_NEFS_complex, no gene assigned.
- 8 Ubiquitin_for_Transfer [cytoplasm] + YGL065C_M9_misf_G5 [endoplasmic reticulum] => 8 Ubiquitin [cytoplasm] + YGL065C_M9_misf_G6 [cytoplasm]. YGL065C M9 ERADM sec Sbh1p Sss1p Ssh1p Cdc48p Ubx2p Ufd1p Npl4p complex, no gene assigned.
- YGL065C_M9_misf_G6 [cytoplasm] => 8 N-acetyl-alpha-D-glucosamine 1-phosphate [cytoplasm] + 28 D-mannose [endoplasmic reticulum] + YGL065C_misfolding [cytoplasm]. YGL065C M9 ERAD sec Dsk2p Rad23p Png1p Uba1p complex, no gene assigned.
- YGL065C_M8_COP_coated [endoplasmic reticulum] => YGL065C_M8_COP_coated [cytoplasm]. YGL065C_M8_COPII_common_ERGLA_Sec12p_Sar1p_Sec23p_Sec24p_Erv29p COPII formation, no gene assigned.
- H2O [cytoplasm] + GTP [cytoplasm] + YGL065C_M8_COP_coated [cytoplasm] => H+ [cytoplasm] + phosphate [cytoplasm] + GDP [cytoplasm] + YGL065C_M8 [Golgi]. YGL065C_M8_COPII_common_ERGLA_Ypt1p_Uso1p_bug1p_Bet3p_Bet5p_Trs20p_Trs23p_Trs31p_Trs33p COPII fusion, no gene assigned.
- 2 H2O [cytoplasm] + 2 GTP [cytoplasm] + YGL065C_M8_GNG_G4_mature [Golgi] => 2 H+ [cytoplasm] + 2 phosphate [cytoplasm] + 2 GDP [cytoplasm] + YGL065C_M8_GNG_G4_mature_COPI_G1 [cytoplasm]. YGL065C M8 GNG G4 mature GLER COPI formation Arf1p Gea1p Gea2p Rer1p Erd2p Cop1p Sec26p Sec27p Sec21p Ret2p Sec28p Ret3p, no gene assigned.
- YGL065C_M8_GNG_G4_mature_COPI_G1 [cytoplasm] => YGL065C_mature [endoplasmic reticulum]. YGL065C M8 GNG G4 mature GLER COPI uncoating and fission Rer1p Ret2p Cop1p Sec27p Sec21p Bet1p, no gene assigned.
- YGL065C_mature [endoplasmic reticulum] => YGL065C_folding [endoplasmic reticulum membrane]. YGL065C_M8_GNG_G4_mature_GLER3_final demand, no gene assigned.
- YGL065C_folding [endoplasmic reticulum membrane] => r_4243_fwd_complex [cytoplasm]. r_4243_fwd_complex_formation, no gene assigned.
- YGL065C_folding [endoplasmic reticulum membrane] => r_4243_rvs_complex [cytoplasm]. r_4243_rvs_complex_formation, no gene assigned.
- YGL065C_folding [endoplasmic reticulum membrane] => r_4244_fwd_complex [cytoplasm]. r_4244_fwd_complex_formation, no gene assigned.
- YGL065C_folding [endoplasmic reticulum membrane] => r_4244_rvs_complex [cytoplasm]. r_4244_rvs_complex_formation, no gene assigned.
- YGL065C_folding [endoplasmic reticulum membrane] => r_4676_complex [cytoplasm]. r_4676_complex_formation, no gene assigned.
- YGL065C_folding [endoplasmic reticulum membrane] => r_4677_complex [cytoplasm]. r_4677_complex_formation, no gene assigned.
- 14 H2O [cytoplasm] + 14 ATP [cytoplasm] + YGL077C_translocate_3 [cytoplasm] => 14 H+ [cytoplasm] + 14 phosphate [cytoplasm] + 14 ADP [cytoplasm] + YGL077C [endoplasmic reticulum]. YGL077C_Post_translation_PSTA_sec_BIP_NEFS_complex, no gene assigned.
- 8 Ubiquitin_for_Transfer [cytoplasm] + YGL077C_M9_misf_G5 [endoplasmic reticulum] => 8 Ubiquitin [cytoplasm] + YGL077C_M9_misf_G6 [cytoplasm]. YGL077C_M9_Survaliancecplx formation of misfoled protein_Yos9p_Hrd1p_Hrd3p, no gene assigned.
- YGL077C_M9_misf_G6 [cytoplasm] => 8 N-acetyl-alpha-D-glucosamine 1-phosphate [cytoplasm] + 28 D-mannose [endoplasmic reticulum] + YGL077C_misfolding [cytoplasm]. YGL077C M9 ERAD sec Dsk2p Rad23p Png1p Uba1p complex, no gene assigned.
- YGL077C_M8_COP_coated [endoplasmic reticulum] => YGL077C_M8_COP_coated [cytoplasm]. YGL077C_M8_COPII_common_ERGLA_Sec12p_Sar1p_Sec23p_Sec24p_Erv29p COPII formation, no gene assigned.
- H2O [cytoplasm] + GTP [cytoplasm] + YGL077C_M8_COP_coated [cytoplasm] => H+ [cytoplasm] + phosphate [cytoplasm] + GDP [cytoplasm] + YGL077C_M8 [Golgi]. YGL077C_M8_COPII_common_ERGLA_Ypt1p_Uso1p_bug1p_Bet3p_Bet5p_Trs20p_Trs23p_Trs31p_Trs33p COPII fusion, no gene assigned.
- H2O [cytoplasm] + GTP [cytoplasm] + YGL077C_M8_GNG_G4_mature [Golgi] => H+ [cytoplasm] + phosphate [cytoplasm] + GDP [cytoplasm] + YGL077C_folding [cell envelope]. YGL077C M8 GNG G4 mature LDSV Arf1p Sec3p Sec5p Sec6p Sec8p Sec10p Sec15p Exo70p Exo84p Sec4p Chc1p Clc1p, no gene assigned.
- YGL077C_folding [cell envelope] => r_1125_complex [cytoplasm]. r_1125_complex_formation, no gene assigned.
- YGL077C_folding [cell envelope] => r_1149_fwd_complex [cytoplasm]. r_1149_fwd_complex_formation, no gene assigned.
- YGL077C_folding [cell envelope] => r_1149_rvs_complex [cytoplasm]. r_1149_rvs_complex_formation, no gene assigned.
- YGL077C_folding [cell envelope] => r_1684_1_fwd_complex [cytoplasm]. r_1684_1_fwd_complex_formation, no gene assigned.
- YGL077C_folding [cell envelope] => r_1684_1_rvs_complex [cytoplasm]. r_1684_1_rvs_complex_formation, no gene assigned.
- YGL080W_peptide [cytoplasm] => YGL080W_peptide [mitochondrion]. Importing YGL080W into m, no gene assigned.
- YGL080W_subunit [mitochondrion] => YGL080W_subunit [cytoplasm]. export YGL080W subunit from m, no gene assigned.
- 14 H2O [cytoplasm] + 14 ATP [cytoplasm] + YGL084C_translocate_3 [cytoplasm] => 14 H+ [cytoplasm] + 14 phosphate [cytoplasm] + 14 ADP [cytoplasm] + YGL084C [endoplasmic reticulum]. YGL084C_Post_translation_PSTA_sec_BIP_NEFS_complex, no gene assigned.
- 8 Ubiquitin_for_Transfer [cytoplasm] + YGL084C_misf_G5 [endoplasmic reticulum] => 8 Ubiquitin [cytoplasm] + YGL084C_misf_G6 [cytoplasm]. YGL084C_ERADM_sec_Sbh1p_Sss1p_Ssh1p_Cdc48p_Ubx2p_Ufd1p_Npl4p_complex, no gene assigned.
- YGL084C_COP_coated [endoplasmic reticulum] => YGL084C_COP_coated [cytoplasm]. YGL084C_COPII_common_ERGLA_Sec12p_Sar1p_Sec23p_Sec24p_Erv29p COPII formation, no gene assigned.
- H2O [cytoplasm] + GTP [cytoplasm] + YGL084C_COP_coated [cytoplasm] => H+ [cytoplasm] + phosphate [cytoplasm] + GDP [cytoplasm] + YGL084C [Golgi]. YGL084C_COPII_common_ERGLA_Ypt1p_Uso1p_bug1p_Bet3p_Bet5p_Trs20p_Trs23p_Trs31p_Trs33p COPII fusion, no gene assigned.
- 2 H2O [cytoplasm] + 2 GTP [cytoplasm] + YGL084C_mature [Golgi] => 2 H+ [cytoplasm] + 2 phosphate [cytoplasm] + 2 GDP [cytoplasm] + YGL084C_mature_COPI_G1 [cytoplasm]. YGL084C mature GLER COPI formation Arf1p Gea1p Gea2p Rer1p Erd2p Cop1p Sec26p Sec27p Sec21p Ret2p Sec28p Ret3p, no gene assigned.
- YGL084C_mature_COPI_G1 [cytoplasm] => YGL084C_mature [endoplasmic reticulum]. YGL084C mature GLER COPI uncoating and fission Rer1p Ret2p Cop1p Sec27p Sec21p Bet1p, no gene assigned.
- YGL084C_mature [endoplasmic reticulum] => YGL084C_folding [endoplasmic reticulum membrane]. YGL084C_mature_GLER3_final demand, no gene assigned.
- YGL084C_folding [endoplasmic reticulum membrane] => r_1171_2_complex [cytoplasm]. r_1171_2_complex_formation, no gene assigned.
- YGL104C_peptide [cytoplasm] => YGL104C_peptide [mitochondrion]. Importing YGL104C into m, no gene assigned.
- YGL104C_subunit [mitochondrion] => YGL104C_subunit [cytoplasm]. export YGL104C subunit from m, no gene assigned.
- YGL119W_peptide [cytoplasm] => YGL119W_peptide [mitochondrion]. Importing YGL119W into m, no gene assigned.
- YGL119W_subunit [mitochondrion] => YGL119W_subunit [cytoplasm]. export YGL119W subunit from m, no gene assigned.
- YGL125W_peptide [cytoplasm] => YGL125W_peptide [mitochondrion]. Importing YGL125W into m, no gene assigned.
- YGL125W_subunit [mitochondrion] => YGL125W_subunit [cytoplasm]. export YGL125W subunit from m, no gene assigned.
- H2O [cytoplasm] + YGL142C_translocate_3 [cytoplasm] => YGL142C [endoplasmic reticulum] + YGL142C_sp [endoplasmic reticulum]. YGL142C Signal peptidase, no gene assigned.
- YGL142C_sp [endoplasmic reticulum] => YGL142C_sp [cytoplasm]. YGL142C_export sp to cytosol, no gene assigned.
- YGL142C_GPI_G1 [endoplasmic reticulum] => palmitate [endoplasmic reticulum membrane] + YGL142C_GPI_G2 [endoplasmic reticulum]. YGL142C_GPI_removes the acyl chain from the inositol_Bst1p, no gene assigned.
- 8 Ubiquitin_for_Transfer [cytoplasm] + YGL142C_GPI_G6_misf_G5 [endoplasmic reticulum] => 8 Ubiquitin [cytoplasm] + YGL142C_GPI_G6_misf_G6 [cytoplasm]. YGL142C GPI G6 ERADM sec Sbh1p Sss1p Ssh1p Cdc48p Ubx2p Ufd1p Npl4p complex, no gene assigned.
- YGL142C_GPI_G6_GPI_G1_COP [endoplasmic reticulum] => YGL142C_GPI_G6_GPI_G2_COP [cytoplasm]. YGL142C_GPI_G6_COPII_GPI_ERGLB_Sec13p_Sec31p_Sec16p_Sed4p_Sec5p_Sec17p COPII formation, no gene assigned.
- H2O [cytoplasm] + GTP [cytoplasm] + YGL142C_GPI_G6_GPI_G2_COP [cytoplasm] => H+ [cytoplasm] + phosphate [cytoplasm] + GDP [cytoplasm] + YGL142C_GPI_G6 [Golgi]. YGL142C_GPI_G6_COPII_GPI_ERGLB_Ypt1p_Uso1p_bug1p_Bet3p_Bet5p_Trs20p_Trs23p_Trs31p_Trs33p COPII fusion, no gene assigned.
- 2 H2O [cytoplasm] + 2 GTP [cytoplasm] + YGL142C_GPI_G6_mature [Golgi] => 2 H+ [cytoplasm] + 2 phosphate [cytoplasm] + 2 GDP [cytoplasm] + YGL142C_GPI_G6_mature_COPI_G1 [cytoplasm]. YGL142C GPI G6 mature GLER COPI formation Arf1p Gea1p Gea2p Rer1p Erd2p Cop1p Sec26p Sec27p Sec21p Ret2p Sec28p Ret3p, no gene assigned.
- YGL142C_GPI_G6_mature_COPI_G1 [cytoplasm] => YGL142C_mature [endoplasmic reticulum]. YGL142C GPI G6 mature GLER COPI uncoating and fission Rer1p Ret2p Cop1p Sec27p Sec21p Bet1p, no gene assigned.
- YGL142C_mature [endoplasmic reticulum] => YGL142C_folding [endoplasmic reticulum membrane]. YGL142C_GPI_G6_mature_GLER3_final demand, no gene assigned.
- YGL142C_folding [endoplasmic reticulum membrane] => r_0522_fwd_complex [cytoplasm]. r_0522_fwd_complex_formation, no gene assigned.
- YGL142C_folding [endoplasmic reticulum membrane] => r_0522_rvs_complex [cytoplasm]. r_0522_rvs_complex_formation, no gene assigned.
- YGL142C_folding [endoplasmic reticulum membrane] => r_4707_complex [cytoplasm]. r_4707_complex_formation, no gene assigned.
- 27 H2O [cytoplasm] + 27 ATP [cytoplasm] + YGL156W_translocate_3 [cytoplasm] => 27 H+ [cytoplasm] + 27 phosphate [cytoplasm] + 27 ADP [cytoplasm] + YGL156W [endoplasmic reticulum]. YGL156W_Post_translation_PSTA_sec_BIP_NEFS_complex, no gene assigned.
- 8 Ubiquitin_for_Transfer [cytoplasm] + YGL156W_misf_G5 [endoplasmic reticulum] => 8 Ubiquitin [cytoplasm] + YGL156W_misf_G6 [cytoplasm]. YGL156W_Survaliancecplx formation of misfoled protein_Yos9p_Hrd1p_Hrd3p, no gene assigned.
- YGL156W_COP_coated [endoplasmic reticulum] => YGL156W_COP_coated [cytoplasm]. YGL156W_COPII_common_ERGLA_Sec12p_Sar1p_Sec23p_Sec24p_Erv29p COPII formation, no gene assigned.
- H2O [cytoplasm] + GTP [cytoplasm] + YGL156W_COP_coated [cytoplasm] => H+ [cytoplasm] + phosphate [cytoplasm] + GDP [cytoplasm] + YGL156W [Golgi]. YGL156W_COPII_common_ERGLA_Ypt1p_Uso1p_bug1p_Bet3p_Bet5p_Trs20p_Trs23p_Trs31p_Trs33p COPII fusion, no gene assigned.
- 4 H2O [cytoplasm] + 4 GTP [cytoplasm] + YGL156W_mature [Golgi] => 4 H+ [cytoplasm] + 4 phosphate [cytoplasm] + 4 GDP [cytoplasm] + YGL156W_mature_CPY_G1 [vacuole]. YGL156W mature CPYI Gga1p Gga2p Arf1p Apl4p Apl2p Apm1p Aps1p Chc1p Clc1p Pep12p Vps45p Vps5p Swa2p, no gene assigned.
- H2O [cytoplasm] + ATP [cytoplasm] + YGL156W_mature_CPY_G1 [vacuole] => H+ [cytoplasm] + phosphate [cytoplasm] + ADP [cytoplasm] + YGL156W_folding [vacuole]. YGL156W mature CPYII Vps4p Vps27p Apl6p Aps3p Apm3p Apl5p Vam3p, no gene assigned.
- 4 YGL156W_folding [vacuole] => r_4245_complex [cytoplasm]. r_4245_complex_formation, no gene assigned.
- 4 YGL156W_folding [vacuole] => r_4246_complex [cytoplasm]. r_4246_complex_formation, no gene assigned.
- 24 H2O [cytoplasm] + 24 ATP [cytoplasm] + YGL167C_translocate_3 [cytoplasm] => 24 H+ [cytoplasm] + 24 phosphate [cytoplasm] + 24 ADP [cytoplasm] + YGL167C [endoplasmic reticulum]. YGL167C_Post_translation_PSTA_sec_BIP_NEFS_complex, no gene assigned.
- 8 Ubiquitin_for_Transfer [cytoplasm] + YGL167C_misf_G5 [endoplasmic reticulum] => 8 Ubiquitin [cytoplasm] + YGL167C_misf_G6 [cytoplasm]. YGL167C_Survaliancecplx formation of misfoled protein_Yos9p_Hrd1p_Hrd3p, no gene assigned.
- YGL167C_COP_coated [endoplasmic reticulum] => YGL167C_COP_coated [cytoplasm]. YGL167C_COPII_common_ERGLA_Sec12p_Sar1p_Sec23p_Sec24p_Erv29p COPII formation, no gene assigned.
- H2O [cytoplasm] + GTP [cytoplasm] + YGL167C_COP_coated [cytoplasm] => H+ [cytoplasm] + phosphate [cytoplasm] + GDP [cytoplasm] + YGL167C [Golgi]. YGL167C_COPII_common_ERGLA_Ypt1p_Uso1p_bug1p_Bet3p_Bet5p_Trs20p_Trs23p_Trs31p_Trs33p COPII fusion, no gene assigned.
- YGL167C_mature [Golgi] => YGL167C_folding [Golgi membrane]. YGL167C mature transportFromGolgiToOthercompartment, no gene assigned.
- YGL167C_folding [Golgi membrane] => r_4238_complex [cytoplasm]. r_4238_complex_formation, no gene assigned.
- 15 H2O [cytoplasm] + 15 ATP [cytoplasm] + YGL186C_translocate_3 [cytoplasm] => 15 H+ [cytoplasm] + 15 phosphate [cytoplasm] + 15 ADP [cytoplasm] + YGL186C [endoplasmic reticulum]. YGL186C_Post_translation_PSTA_sec_BIP_NEFS_complex, no gene assigned.
- 8 Ubiquitin_for_Transfer [cytoplasm] + YGL186C_misf_G5 [endoplasmic reticulum] => 8 Ubiquitin [cytoplasm] + YGL186C_misf_G6 [cytoplasm]. YGL186C_Survaliancecplx formation of misfoled protein_Yos9p_Hrd1p_Hrd3p, no gene assigned.
- YGL186C_COP_coated [endoplasmic reticulum] => YGL186C_COP_coated [cytoplasm]. YGL186C_COPII_common_ERGLA_Sec12p_Sar1p_Sec23p_Sec24p_Erv29p COPII formation, no gene assigned.
- H2O [cytoplasm] + GTP [cytoplasm] + YGL186C_COP_coated [cytoplasm] => H+ [cytoplasm] + phosphate [cytoplasm] + GDP [cytoplasm] + YGL186C [Golgi]. YGL186C_COPII_common_ERGLA_Ypt1p_Uso1p_bug1p_Bet3p_Bet5p_Trs20p_Trs23p_Trs31p_Trs33p COPII fusion, no gene assigned.
- H2O [cytoplasm] + GTP [cytoplasm] + YGL186C_mature [Golgi] => H+ [cytoplasm] + phosphate [cytoplasm] + GDP [cytoplasm] + YGL186C_folding [cell envelope]. YGL186C mature LDSV Arf1p Sec3p Sec5p Sec6p Sec8p Sec10p Sec15p Exo70p Exo84p Sec4p Chc1p Clc1p, no gene assigned.
- YGL186C_folding [cell envelope] => r_1108_4_complex [cytoplasm]. r_1108_4_complex_formation, no gene assigned.
- YGL186C_folding [cell envelope] => r_1133_4_complex [cytoplasm]. r_1133_4_complex_formation, no gene assigned.
- YGL186C_folding [cell envelope] => r_1176_4_fwd_complex [cytoplasm]. r_1176_4_fwd_complex_formation, no gene assigned.
- YGL186C_folding [cell envelope] => r_1176_4_rvs_complex [cytoplasm]. r_1176_4_rvs_complex_formation, no gene assigned.
- YGL186C_folding [cell envelope] => r_1253_fwd_complex [cytoplasm]. r_1253_fwd_complex_formation, no gene assigned.
- YGL186C_folding [cell envelope] => r_1253_rvs_complex [cytoplasm]. r_1253_rvs_complex_formation, no gene assigned.
- YGL187C_peptide [cytoplasm] => YGL187C_peptide [mitochondrion]. Importing YGL187C into m, no gene assigned.
- YGL187C_subunit [mitochondrion] => YGL187C_subunit [cytoplasm]. export YGL187C subunit from m, no gene assigned.
- YGL191W_peptide [cytoplasm] => YGL191W_peptide [mitochondrion]. Importing YGL191W into m, no gene assigned.
- YGL191W_subunit [mitochondrion] => YGL191W_subunit [cytoplasm]. export YGL191W subunit from m, no gene assigned.
- YGL205W_peptide [cytoplasm] => YGL205W_peptide [peroxisome]. Importing YGL205W into p, no gene assigned.
- YGL205W_subunit [peroxisome] => YGL205W_subunit [cytoplasm]. export YGL205W subunit from p, no gene assigned.
- 8 H2O [cytoplasm] + 8 ATP [cytoplasm] + YGL225W_translocate_3 [cytoplasm] => 8 H+ [cytoplasm] + 8 phosphate [cytoplasm] + 8 ADP [cytoplasm] + YGL225W [endoplasmic reticulum]. YGL225W_Post_translation_PSTA_sec_BIP_NEFS_complex, no gene assigned.
- 8 Ubiquitin_for_Transfer [cytoplasm] + YGL225W_M9_misf_G5 [endoplasmic reticulum] => 8 Ubiquitin [cytoplasm] + YGL225W_M9_misf_G6 [cytoplasm]. YGL225W_M9_Survaliancecplx formation of misfoled protein_Yos9p_Hrd1p_Hrd3p, no gene assigned.
- YGL225W_M9_misf_G6 [cytoplasm] => 8 N-acetyl-alpha-D-glucosamine 1-phosphate [cytoplasm] + 28 D-mannose [endoplasmic reticulum] + YGL225W_misfolding [cytoplasm]. YGL225W M9 ERAD sec Dsk2p Rad23p Png1p Uba1p complex, no gene assigned.
- YGL225W_M8_COP_coated [endoplasmic reticulum] => YGL225W_M8_COP_coated [cytoplasm]. YGL225W_M8_COPII_common_ERGLA_Sec12p_Sar1p_Sec23p_Sec24p_Erv29p COPII formation, no gene assigned.
- H2O [cytoplasm] + GTP [cytoplasm] + YGL225W_M8_COP_coated [cytoplasm] => H+ [cytoplasm] + phosphate [cytoplasm] + GDP [cytoplasm] + YGL225W_M8 [Golgi]. YGL225W_M8_COPII_common_ERGLA_Ypt1p_Uso1p_bug1p_Bet3p_Bet5p_Trs20p_Trs23p_Trs31p_Trs33p COPII fusion, no gene assigned.
- YGL225W_M8_GNG_G4_mature [Golgi] => YGL225W_folding [Golgi membrane]. YGL225W M8 GNG G4 mature transportFromGolgiToOthercompartment, no gene assigned.
- 2 YGL225W_folding [Golgi membrane] => r_1165_complex [cytoplasm]. r_1165_complex_formation, no gene assigned.
- 2 YGL225W_folding [Golgi membrane] => r_1803_fwd_complex [cytoplasm]. r_1803_fwd_complex_formation, no gene assigned.
- 2 YGL225W_folding [Golgi membrane] => r_1803_rvs_complex [cytoplasm]. r_1803_rvs_complex_formation, no gene assigned.
- YGL253W_peptide [cytoplasm] => YGL253W_peptide [nucleus]. Importing YGL253W into n, no gene assigned.
- YGL253W_subunit [nucleus] => YGL253W_subunit [cytoplasm]. export YGL253W subunit from n, no gene assigned.
- 9 H2O [cytoplasm] + 9 ATP [cytoplasm] + YGL255W_translocate_3 [cytoplasm] => 9 H+ [cytoplasm] + 9 phosphate [cytoplasm] + 9 ADP [cytoplasm] + YGL255W [endoplasmic reticulum]. YGL255W_Post_translation_PSTA_sec_BIP_NEFS_complex, no gene assigned.
- 8 Ubiquitin_for_Transfer [cytoplasm] + YGL255W_misf_G5 [endoplasmic reticulum] => 8 Ubiquitin [cytoplasm] + YGL255W_misf_G6 [cytoplasm]. YGL255W_Survaliancecplx formation of misfoled protein_Yos9p_Hrd1p_Hrd3p, no gene assigned.
- YGL255W_COP_coated [endoplasmic reticulum] => YGL255W_COP_coated [cytoplasm]. YGL255W_COPII_common_ERGLA_Sec12p_Sar1p_Sec23p_Sec24p_Erv29p COPII formation, no gene assigned.
- H2O [cytoplasm] + GTP [cytoplasm] + YGL255W_COP_coated [cytoplasm] => H+ [cytoplasm] + phosphate [cytoplasm] + GDP [cytoplasm] + YGL255W [Golgi]. YGL255W_COPII_common_ERGLA_Ypt1p_Uso1p_bug1p_Bet3p_Bet5p_Trs20p_Trs23p_Trs31p_Trs33p COPII fusion, no gene assigned.
- H2O [cytoplasm] + GTP [cytoplasm] + YGL255W_mature [Golgi] => H+ [cytoplasm] + phosphate [cytoplasm] + GDP [cytoplasm] + YGL255W_folding [cell envelope]. YGL255W mature LDSV Arf1p Sec3p Sec5p Sec6p Sec8p Sec10p Sec15p Exo70p Exo84p Sec4p Chc1p Clc1p, no gene assigned.
- YGL255W_folding [cell envelope] => r_4591_1_fwd_complex [cytoplasm]. r_4591_1_fwd_complex_formation, no gene assigned.
- YGL255W_folding [cell envelope] => r_4591_1_rvs_complex [cytoplasm]. r_4591_1_rvs_complex_formation, no gene assigned.
- YGL256W_peptide [cytoplasm] => YGL256W_peptide [mitochondrion]. Importing YGL256W into m, no gene assigned.
- YGL256W_subunit [mitochondrion] => YGL256W_subunit [cytoplasm]. export YGL256W subunit from m, no gene assigned.
- YGR010W_peptide [cytoplasm] => YGR010W_peptide [nucleus]. Importing YGR010W into n, no gene assigned.
- YGR010W_subunit [nucleus] => YGR010W_subunit [cytoplasm]. export YGR010W subunit from n, no gene assigned.
- YGR012W_peptide [cytoplasm] => YGR012W_peptide [mitochondrion]. Importing YGR012W into m, no gene assigned.
- YGR012W_subunit [mitochondrion] => YGR012W_subunit [cytoplasm]. export YGR012W subunit from m, no gene assigned.
- 3 H2O [cytoplasm] + 3 ATP [cytoplasm] + YGR020C_translocate_3 [cytoplasm] => 3 H+ [cytoplasm] + 3 phosphate [cytoplasm] + 3 ADP [cytoplasm] + YGR020C [endoplasmic reticulum]. YGR020C_Post_translation_PSTA_sec_BIP_NEFS_complex, no gene assigned.
- 8 Ubiquitin_for_Transfer [cytoplasm] + YGR020C_misf_G5 [endoplasmic reticulum] => 8 Ubiquitin [cytoplasm] + YGR020C_misf_G6 [cytoplasm]. YGR020C_Survaliancecplx formation of misfoled protein_Yos9p_Hrd1p_Hrd3p, no gene assigned.
- YGR020C_COP_coated [endoplasmic reticulum] => YGR020C_COP_coated [cytoplasm]. YGR020C_COPII_common_ERGLA_Sec12p_Sar1p_Sec23p_Sec24p_Erv29p COPII formation, no gene assigned.
- H2O [cytoplasm] + GTP [cytoplasm] + YGR020C_COP_coated [cytoplasm] => H+ [cytoplasm] + phosphate [cytoplasm] + GDP [cytoplasm] + YGR020C [Golgi]. YGR020C_COPII_common_ERGLA_Ypt1p_Uso1p_bug1p_Bet3p_Bet5p_Trs20p_Trs23p_Trs31p_Trs33p COPII fusion, no gene assigned.
- 4 H2O [cytoplasm] + 4 GTP [cytoplasm] + YGR020C_mature [Golgi] => 4 H+ [cytoplasm] + 4 phosphate [cytoplasm] + 4 GDP [cytoplasm] + YGR020C_mature_CPY_G1 [vacuole]. YGR020C mature CPYI Gga1p Gga2p Arf1p Apl4p Apl2p Apm1p Aps1p Chc1p Clc1p Pep12p Vps45p Vps5p Swa2p, no gene assigned.
- H2O [cytoplasm] + ATP [cytoplasm] + YGR020C_mature_CPY_G1 [vacuole] => H+ [cytoplasm] + phosphate [cytoplasm] + ADP [cytoplasm] + YGR020C_folding [vacuole]. YGR020C mature CPYII Vps4p Vps27p Apl6p Aps3p Apm3p Apl5p Vam3p, no gene assigned.
- 47 H2O [cytoplasm] + 47 ATP [cytoplasm] + YGR032W_translocate_3 [cytoplasm] => 47 H+ [cytoplasm] + 47 phosphate [cytoplasm] + 47 ADP [cytoplasm] + YGR032W [endoplasmic reticulum]. YGR032W_Post_translation_PSTA_sec_BIP_NEFS_complex, no gene assigned.
- 8 Ubiquitin_for_Transfer [cytoplasm] + YGR032W_misf_G5 [endoplasmic reticulum] => 8 Ubiquitin [cytoplasm] + YGR032W_misf_G6 [cytoplasm]. YGR032W_Survaliancecplx formation of misfoled protein_Yos9p_Hrd1p_Hrd3p, no gene assigned.
- YGR032W_COP_coated [endoplasmic reticulum] => YGR032W_COP_coated [cytoplasm]. YGR032W_COPII_common_ERGLA_Sec12p_Sar1p_Sec23p_Sec24p_Erv29p COPII formation, no gene assigned.
- H2O [cytoplasm] + GTP [cytoplasm] + YGR032W_COP_coated [cytoplasm] => H+ [cytoplasm] + phosphate [cytoplasm] + GDP [cytoplasm] + YGR032W [Golgi]. YGR032W_COPII_common_ERGLA_Ypt1p_Uso1p_bug1p_Bet3p_Bet5p_Trs20p_Trs23p_Trs31p_Trs33p COPII fusion, no gene assigned.
- H2O [cytoplasm] + GTP [cytoplasm] + YGR032W_mature [Golgi] => H+ [cytoplasm] + phosphate [cytoplasm] + GDP [cytoplasm] + YGR032W_folding [cell envelope]. YGR032W mature LDSV Arf1p Sec3p Sec5p Sec6p Sec8p Sec10p Sec15p Exo70p Exo84p Sec4p Chc1p Clc1p, no gene assigned.
- YGR032W_folding [cell envelope] => r_0005_1_complex [cytoplasm]. r_0005_1_complex_formation, no gene assigned.
- 6 H2O [cytoplasm] + 6 ATP [cytoplasm] + YGR036C_translocate_3 [cytoplasm] => 6 H+ [cytoplasm] + 6 phosphate [cytoplasm] + 6 ADP [cytoplasm] + YGR036C [endoplasmic reticulum]. YGR036C_Post_translation_PSTA_sec_BIP_NEFS_complex, no gene assigned.
- 8 Ubiquitin_for_Transfer [cytoplasm] + YGR036C_misf_G5 [endoplasmic reticulum] => 8 Ubiquitin [cytoplasm] + YGR036C_misf_G6 [cytoplasm]. YGR036C_ERADM_sec_Sbh1p_Sss1p_Ssh1p_Cdc48p_Ubx2p_Ufd1p_Npl4p_complex, no gene assigned.
- YGR036C_COP_coated [endoplasmic reticulum] => YGR036C_COP_coated [cytoplasm]. YGR036C_COPII_common_ERGLA_Sec12p_Sar1p_Sec23p_Sec24p_Erv29p COPII formation, no gene assigned.
- H2O [cytoplasm] + GTP [cytoplasm] + YGR036C_COP_coated [cytoplasm] => H+ [cytoplasm] + phosphate [cytoplasm] + GDP [cytoplasm] + YGR036C [Golgi]. YGR036C_COPII_common_ERGLA_Ypt1p_Uso1p_bug1p_Bet3p_Bet5p_Trs20p_Trs23p_Trs31p_Trs33p COPII fusion, no gene assigned.
- 2 H2O [cytoplasm] + 2 GTP [cytoplasm] + YGR036C_mature [Golgi] => 2 H+ [cytoplasm] + 2 phosphate [cytoplasm] + 2 GDP [cytoplasm] + YGR036C_mature_COPI_G1 [cytoplasm]. YGR036C mature GLER COPI formation Arf1p Gea1p Gea2p Rer1p Erd2p Cop1p Sec26p Sec27p Sec21p Ret2p Sec28p Ret3p, no gene assigned.
- YGR036C_mature_COPI_G1 [cytoplasm] => YGR036C_mature [endoplasmic reticulum]. YGR036C mature GLER COPI uncoating and fission Rer1p Ret2p Cop1p Sec27p Sec21p Bet1p, no gene assigned.
- YGR036C_mature [endoplasmic reticulum] => YGR036C_folding [endoplasmic reticulum membrane]. YGR036C_mature_GLER3_final demand, no gene assigned.
- YGR036C_folding [endoplasmic reticulum membrane] => r_4250_fwd_complex [cytoplasm]. r_4250_fwd_complex_formation, no gene assigned.
- YGR036C_folding [endoplasmic reticulum membrane] => r_4250_rvs_complex [cytoplasm]. r_4250_rvs_complex_formation, no gene assigned.
- YGR036C_folding [endoplasmic reticulum membrane] => r_4691_complex [cytoplasm]. r_4691_complex_formation, no gene assigned.
- YGR043C_peptide [cytoplasm] => YGR043C_peptide [nucleus]. Importing YGR043C into n, no gene assigned.
- YGR043C_subunit [nucleus] => YGR043C_subunit [cytoplasm]. export YGR043C subunit from n, no gene assigned.
- YGR046W_peptide [cytoplasm] => YGR046W_peptide [mitochondrion]. Importing YGR046W into m, no gene assigned.
- YGR046W_subunit [mitochondrion] => YGR046W_subunit [cytoplasm]. export YGR046W subunit from m, no gene assigned.
- 14 H2O [cytoplasm] + 14 ATP [cytoplasm] + YGR055W_translocate_3 [cytoplasm] => 14 H+ [cytoplasm] + 14 phosphate [cytoplasm] + 14 ADP [cytoplasm] + YGR055W [endoplasmic reticulum]. YGR055W_Post_translation_PSTA_sec_BIP_NEFS_complex, no gene assigned.
- 8 Ubiquitin_for_Transfer [cytoplasm] + YGR055W_misf_G5 [endoplasmic reticulum] => 8 Ubiquitin [cytoplasm] + YGR055W_misf_G6 [cytoplasm]. YGR055W_Survaliancecplx formation of misfoled protein_Yos9p_Hrd1p_Hrd3p, no gene assigned.
- YGR055W_COP_coated [endoplasmic reticulum] => YGR055W_COP_coated [cytoplasm]. YGR055W_COPII_common_ERGLA_Sec12p_Sar1p_Sec23p_Sec24p_Erv29p COPII formation, no gene assigned.
- H2O [cytoplasm] + GTP [cytoplasm] + YGR055W_COP_coated [cytoplasm] => H+ [cytoplasm] + phosphate [cytoplasm] + GDP [cytoplasm] + YGR055W [Golgi]. YGR055W_COPII_common_ERGLA_Ypt1p_Uso1p_bug1p_Bet3p_Bet5p_Trs20p_Trs23p_Trs31p_Trs33p COPII fusion, no gene assigned.
- H2O [cytoplasm] + GTP [cytoplasm] + YGR055W_mature [Golgi] => H+ [cytoplasm] + phosphate [cytoplasm] + GDP [cytoplasm] + YGR055W_folding [cell envelope]. YGR055W mature LDSV Arf1p Sec3p Sec5p Sec6p Sec8p Sec10p Sec15p Exo70p Exo84p Sec4p Chc1p Clc1p, no gene assigned.
- YGR055W_folding [cell envelope] => r_1214_5_fwd_complex [cytoplasm]. r_1214_5_fwd_complex_formation, no gene assigned.
- YGR055W_folding [cell envelope] => r_1214_5_rvs_complex [cytoplasm]. r_1214_5_rvs_complex_formation, no gene assigned.
- H2O [cytoplasm] + YGR060W_translocate_3 [cytoplasm] => YGR060W [endoplasmic reticulum] + YGR060W_sp [endoplasmic reticulum]. YGR060W Signal peptidase, no gene assigned.
- YGR060W_sp [endoplasmic reticulum] => YGR060W_sp [cytoplasm]. YGR060W_export sp to cytosol, no gene assigned.
- 8 Ubiquitin_for_Transfer [cytoplasm] + YGR060W_misf_G5 [endoplasmic reticulum] => 8 Ubiquitin [cytoplasm] + YGR060W_misf_G6 [cytoplasm]. YGR060W_Survaliancecplx formation of misfoled protein_Yos9p_Hrd1p_Hrd3p, no gene assigned.
- YGR060W_COP_coated [endoplasmic reticulum] => YGR060W_COP_coated [cytoplasm]. YGR060W_COPII_common_ERGLA_Sec12p_Sar1p_Sec23p_Sec24p_Erv29p COPII formation, no gene assigned.
- H2O [cytoplasm] + GTP [cytoplasm] + YGR060W_COP_coated [cytoplasm] => H+ [cytoplasm] + phosphate [cytoplasm] + GDP [cytoplasm] + YGR060W [Golgi]. YGR060W_COPII_common_ERGLA_Ypt1p_Uso1p_bug1p_Bet3p_Bet5p_Trs20p_Trs23p_Trs31p_Trs33p COPII fusion, no gene assigned.
- H2O [cytoplasm] + GTP [cytoplasm] + YGR060W_mature [Golgi] => H+ [cytoplasm] + phosphate [cytoplasm] + GDP [cytoplasm] + YGR060W_folding [cell envelope]. YGR060W mature LDSV Arf1p Sec3p Sec5p Sec6p Sec8p Sec10p Sec15p Exo70p Exo84p Sec4p Chc1p Clc1p, no gene assigned.
- YGR060W_folding [cell envelope] => r_0238_complex [cytoplasm]. r_0238_complex_formation, no gene assigned.
- YGR060W_folding [cell envelope] => r_0239_complex [cytoplasm]. r_0239_complex_formation, no gene assigned.
- YGR060W_folding [cell envelope] => r_0240_complex [cytoplasm]. r_0240_complex_formation, no gene assigned.
- YGR060W_folding [cell envelope] => r_0241_complex [cytoplasm]. r_0241_complex_formation, no gene assigned.
- YGR062C_peptide [cytoplasm] => YGR062C_peptide [mitochondrion]. Importing YGR062C into m, no gene assigned.
- YGR062C_subunit [mitochondrion] => YGR062C_subunit [cytoplasm]. export YGR062C subunit from m, no gene assigned.
- 15 H2O [cytoplasm] + 15 ATP [cytoplasm] + YGR065C_translocate_3 [cytoplasm] => 15 H+ [cytoplasm] + 15 phosphate [cytoplasm] + 15 ADP [cytoplasm] + YGR065C [endoplasmic reticulum]. YGR065C_Post_translation_PSTA_sec_BIP_NEFS_complex, no gene assigned.
- 8 Ubiquitin_for_Transfer [cytoplasm] + YGR065C_misf_G5 [endoplasmic reticulum] => 8 Ubiquitin [cytoplasm] + YGR065C_misf_G6 [cytoplasm]. YGR065C_Survaliancecplx formation of misfoled protein_Yos9p_Hrd1p_Hrd3p, no gene assigned.
- YGR065C_COP_coated [endoplasmic reticulum] => YGR065C_COP_coated [cytoplasm]. YGR065C_COPII_common_ERGLA_Sec12p_Sar1p_Sec23p_Sec24p_Erv29p COPII formation, no gene assigned.
- H2O [cytoplasm] + GTP [cytoplasm] + YGR065C_COP_coated [cytoplasm] => H+ [cytoplasm] + phosphate [cytoplasm] + GDP [cytoplasm] + YGR065C [Golgi]. YGR065C_COPII_common_ERGLA_Ypt1p_Uso1p_bug1p_Bet3p_Bet5p_Trs20p_Trs23p_Trs31p_Trs33p COPII fusion, no gene assigned.
- H2O [cytoplasm] + GTP [cytoplasm] + YGR065C_mature [Golgi] => H+ [cytoplasm] + phosphate [cytoplasm] + GDP [cytoplasm] + YGR065C_folding [cell envelope]. YGR065C mature LDSV Arf1p Sec3p Sec5p Sec6p Sec8p Sec10p Sec15p Exo70p Exo84p Sec4p Chc1p Clc1p, no gene assigned.
- YGR065C_folding [cell envelope] => r_1119_complex [cytoplasm]. r_1119_complex_formation, no gene assigned.
- YGR096W_peptide [cytoplasm] => YGR096W_peptide [mitochondrion]. Importing YGR096W into m, no gene assigned.
- YGR096W_subunit [mitochondrion] => YGR096W_subunit [cytoplasm]. export YGR096W subunit from m, no gene assigned.
- YGR110W_peptide [cytoplasm] => YGR110W_peptide [mitochondrion]. Importing YGR110W into m, no gene assigned.
- YGR110W_subunit [mitochondrion] => YGR110W_subunit [cytoplasm]. export YGR110W subunit from m, no gene assigned.
- H2O [cytoplasm] + YGR121C_translocate_3 [cytoplasm] => YGR121C [endoplasmic reticulum] + YGR121C_sp [endoplasmic reticulum]. YGR121C Signal peptidase, no gene assigned.
- YGR121C_sp [endoplasmic reticulum] => YGR121C_sp [cytoplasm]. YGR121C_export sp to cytosol, no gene assigned.
- 8 Ubiquitin_for_Transfer [cytoplasm] + YGR121C_misf_G5 [endoplasmic reticulum] => 8 Ubiquitin [cytoplasm] + YGR121C_misf_G6 [cytoplasm]. YGR121C_Survaliancecplx formation of misfoled protein_Yos9p_Hrd1p_Hrd3p, no gene assigned.
- YGR121C_COP_coated [endoplasmic reticulum] => YGR121C_COP_coated [cytoplasm]. YGR121C_COPII_common_ERGLA_Sec12p_Sar1p_Sec23p_Sec24p_Erv29p COPII formation, no gene assigned.
- H2O [cytoplasm] + GTP [cytoplasm] + YGR121C_COP_coated [cytoplasm] => H+ [cytoplasm] + phosphate [cytoplasm] + GDP [cytoplasm] + YGR121C [Golgi]. YGR121C_COPII_common_ERGLA_Ypt1p_Uso1p_bug1p_Bet3p_Bet5p_Trs20p_Trs23p_Trs31p_Trs33p COPII fusion, no gene assigned.
- H2O [cytoplasm] + GTP [cytoplasm] + YGR121C_mature [Golgi] => H+ [cytoplasm] + phosphate [cytoplasm] + GDP [cytoplasm] + YGR121C_folding [cell envelope]. YGR121C mature LDSV Arf1p Sec3p Sec5p Sec6p Sec8p Sec10p Sec15p Exo70p Exo84p Sec4p Chc1p Clc1p, no gene assigned.
- YGR121C_folding [cell envelope] => r_1115_2_fwd_complex [cytoplasm]. r_1115_2_fwd_complex_formation, no gene assigned.
- YGR121C_folding [cell envelope] => r_1115_2_rvs_complex [cytoplasm]. r_1115_2_rvs_complex_formation, no gene assigned.
- 15 H2O [cytoplasm] + 15 ATP [cytoplasm] + YGR138C_translocate_3 [cytoplasm] => 15 H+ [cytoplasm] + 15 phosphate [cytoplasm] + 15 ADP [cytoplasm] + YGR138C [endoplasmic reticulum]. YGR138C_Post_translation_PSTA_sec_BIP_NEFS_complex, no gene assigned.
- 8 Ubiquitin_for_Transfer [cytoplasm] + YGR138C_misf_G5 [endoplasmic reticulum] => 8 Ubiquitin [cytoplasm] + YGR138C_misf_G6 [cytoplasm]. YGR138C_Survaliancecplx formation of misfoled protein_Yos9p_Hrd1p_Hrd3p, no gene assigned.
- YGR138C_COP_coated [endoplasmic reticulum] => YGR138C_COP_coated [cytoplasm]. YGR138C_COPII_common_ERGLA_Sec12p_Sar1p_Sec23p_Sec24p_Erv29p COPII formation, no gene assigned.
- H2O [cytoplasm] + GTP [cytoplasm] + YGR138C_COP_coated [cytoplasm] => H+ [cytoplasm] + phosphate [cytoplasm] + GDP [cytoplasm] + YGR138C [Golgi]. YGR138C_COPII_common_ERGLA_Ypt1p_Uso1p_bug1p_Bet3p_Bet5p_Trs20p_Trs23p_Trs31p_Trs33p COPII fusion, no gene assigned.
- H2O [cytoplasm] + GTP [cytoplasm] + YGR138C_mature [Golgi] => H+ [cytoplasm] + phosphate [cytoplasm] + GDP [cytoplasm] + YGR138C_folding [cell envelope]. YGR138C mature LDSV Arf1p Sec3p Sec5p Sec6p Sec8p Sec10p Sec15p Exo70p Exo84p Sec4p Chc1p Clc1p, no gene assigned.
- YGR138C_folding [cell envelope] => r_1262_1_fwd_complex [cytoplasm]. r_1262_1_fwd_complex_formation, no gene assigned.
- YGR138C_folding [cell envelope] => r_1262_1_rvs_complex [cytoplasm]. r_1262_1_rvs_complex_formation, no gene assigned.
- YGR138C_folding [cell envelope] => r_1263_1_fwd_complex [cytoplasm]. r_1263_1_fwd_complex_formation, no gene assigned.
- YGR138C_folding [cell envelope] => r_1263_1_rvs_complex [cytoplasm]. r_1263_1_rvs_complex_formation, no gene assigned.
- H2O [cytoplasm] + YGR143W_translocate_3 [cytoplasm] => YGR143W [endoplasmic reticulum] + YGR143W_sp [endoplasmic reticulum]. YGR143W Signal peptidase, no gene assigned.
- YGR143W_sp [endoplasmic reticulum] => YGR143W_sp [cytoplasm]. YGR143W_export sp to cytosol, no gene assigned.
- 8 Ubiquitin_for_Transfer [cytoplasm] + YGR143W_M9_misf_G5 [endoplasmic reticulum] => 8 Ubiquitin [cytoplasm] + YGR143W_M9_misf_G6 [cytoplasm]. YGR143W_M9_Survaliancecplx formation of misfoled protein_Yos9p_Hrd1p_Hrd3p, no gene assigned.
- YGR143W_M9_misf_G6 [cytoplasm] => 12 N-acetyl-alpha-D-glucosamine 1-phosphate [cytoplasm] + 42 D-mannose [endoplasmic reticulum] + YGR143W_misfolding [cytoplasm]. YGR143W M9 ERAD sec Dsk2p Rad23p Png1p Uba1p complex, no gene assigned.
- YGR143W_M8_COP_coated [endoplasmic reticulum] => YGR143W_M8_COP_coated [cytoplasm]. YGR143W_M8_COPII_common_ERGLA_Sec12p_Sar1p_Sec23p_Sec24p_Erv29p COPII formation, no gene assigned.
- H2O [cytoplasm] + GTP [cytoplasm] + YGR143W_M8_COP_coated [cytoplasm] => H+ [cytoplasm] + phosphate [cytoplasm] + GDP [cytoplasm] + YGR143W_M8 [Golgi]. YGR143W_M8_COPII_common_ERGLA_Ypt1p_Uso1p_bug1p_Bet3p_Bet5p_Trs20p_Trs23p_Trs31p_Trs33p COPII fusion, no gene assigned.
- H2O [cytoplasm] + GTP [cytoplasm] + YGR143W_M8_GNG_G4_mature [Golgi] => H+ [cytoplasm] + phosphate [cytoplasm] + GDP [cytoplasm] + YGR143W_folding [cell envelope]. YGR143W M8 GNG G4 mature LDSV Arf1p Sec3p Sec5p Sec6p Sec8p Sec10p Sec15p Exo70p Exo84p Sec4p Chc1p Clc1p, no gene assigned.
- YGR143W_folding [cell envelope] => r_0006_1_complex [cytoplasm]. r_0006_1_complex_formation, no gene assigned.
- YGR144W_peptide [cytoplasm] => YGR144W_peptide [nucleus]. Importing YGR144W into n, no gene assigned.
- YGR144W_subunit [nucleus] => YGR144W_subunit [cytoplasm]. export YGR144W subunit from n, no gene assigned.

Subsystem: Transport